# Glycine, serine and threonine metabolism - Rickettsia prowazekii Chernikova
KEGG pathway rpw00260
Organism: Rickettsia prowazekii Chernikova (Prokaryotes > Bacteria > Alphaproteobacteria > Rickettsia)
Genes are placed on KEGG's reference pathway by orthology. The organism may not use every step.
Class: Metabolism > Amino acid metabolism

Reactions
* L-Aspartate => 4-Phospho-L-aspartate. ATP + L-Aspartate <=> ADP + 4-Phospho-L-aspartate (R00480, EC 2.7.2.4). Catalysed by aspartate kinase: M9W_03645.
* 4-Phospho-L-aspartate => L-Aspartate 4-semialdehyde. L-Aspartate 4-semialdehyde + Orthophosphate + NADP+ <=> 4-Phospho-L-aspartate + NADPH + H+ (R02291, EC 1.2.1.11). Catalysed by aspartate-semialdehyde dehydrogenase: M9W_01540.
* Glycine <=> L-Serine. 5,10-Methylenetetrahydrofolate + Glycine + H2O <=> Tetrahydrofolate + L-Serine (R00945, EC 2.1.2.1). Catalysed by glycine hydroxymethyltransferase: glyA (M9W_03595).
* Dihydrolipoylprotein => Lipoylprotein. Dihydrolipoylprotein + NAD+ <=> Lipoylprotein + NADH + H+ (R03815, EC 1.8.1.4). Catalysed by dihydrolipoyl dehydrogenase: M9W_02235, M9W_03900.
* Glycine => 5-Aminolevulinate. Succinyl-CoA + Glycine <=> 5-Aminolevulinate + CoA + CO2 (R00830, EC 2.3.1.37). Catalysed by 5-aminolevulinate synthase: M9W_04075.
* L-Serine => Phosphatidylserine. CDP-diacylglycerol + L-Serine <=> CMP + Phosphatidylserine (R01800, EC 2.7.8.8). Catalysed by CDP-diacylglycerol---serine O-phosphatidyltransferase: M9W_01180.
